Quorum sensing - Vreelandella sp. F11
KEGG pathway vre02024
Organism: Vreelandella sp. F11 (Prokaryotes > Bacteria > other Gammaproteobacteria > Vreelandella)
Derived from the reference map by orthology, which does not show that the pathway is active here.
Only part of this genome's gene assignments is listed here.
Class: Cellular Processes > Cellular community - prokaryotes

Genes:
ribA (ACFIOZ_05885): GTP cyclohydrolase II [K01497; EC 3.5.4.25]
ribA (ACFIOZ_20705): GTP cyclohydrolase II [K01497; EC 3.5.4.25]
ACFIOZ_13685: AMP-binding protein [K01897; EC 6.2.1.3]
ACFIOZ_00835: branched-chain amino acid ABC transporter permease [K01997]
ACFIOZ_09050: branched-chain amino acid ABC transporter permease [K01997]
ACFIOZ_13485: ABC transporter substrate-binding protein [K01999]
ACFIOZ_12535: ABC transporter ATP-binding protein [K02031]
flhC (ACFIOZ_00585): flagellar transcriptional activator FlhC [K02402]
flhD (ACFIOZ_00580): flagellar transcriptional activator FlhD [K02403]
secA (ACFIOZ_08575): preprotein translocase subunit SecA [K03070; EC 7.4.2.8]
secB (ACFIOZ_00170): preprotein translocase subunit SecB [K03071]
secE (ACFIOZ_00890): preprotein translocase subunit SecE [K03073]
secG (ACFIOZ_01770): preprotein translocase subunit SecG [K03075]
secY (ACFIOZ_01055): preprotein translocase subunit SecY [K03076]
ffh (ACFIOZ_02305): signal recognition particle subunit SRP54 [K03106; EC 3.6.5.4]
ftsY (ACFIOZ_02440): fused signal recognition particle receptor [K03110]
yajC (ACFIOZ_03285): preprotein translocase subunit YajC [K03210]
yidC (ACFIOZ_22140): YidC/Oxa1 family membrane protein insertase [K03217]
hfq (ACFIOZ_08160): host factor-I protein [K03666]
ACFIOZ_10680: transcriptional repressor [K09823]
oppB (ACFIOZ_02385): oligopeptide transport system permease protein [K15581]
ACFIOZ_14660: acyl-homoserine lactone synthase [K18096; EC 2.3.1.228, 2.3.1.229, 2.3.1.-]
